One subsystem of KBase model GCF_001277995.1, a genome-scale metabolic model of Corynebacterium deserti GIMN1.010: 14 reactions and 9 genes.
The model file names no subsystems; reactions are grouped by the subsystem or pathway that their identifiers have in BiGG, VMH, KEGG or MetaCyc, so a group may be only a fragment of its pathway.

reaction | equation | compartment | EC | gene rule | PMID
biotin-carboxyl-carrier-protein:carbon-dioxide ligase (ADP-forming) | ATP + H2CO3 + Holo-[carboxylase] ⇌ ADP + Phosphate + H+ + Carboxybiotin-carboxyl-carrier protein | cytosol | 6.3.4.14 | CDES_RS03415 | -
(3R)-3-Hydroxypalmitoyl-[acyl-carrier-protein]:NADP+ oxidoreductase | NADP + R-3-hydroxypalmitoyl-acyl-carrierprotein- ⇌ NADPH + 3-oxohexadecanoyl-acp | cytosol | 1.1.1.100, 2.3.1.85, 2.3.1.86 | CDES_RS12400 and CDES_RS03530 and CDES_RS13030 and CDES_RS13425 | -
(3R)-3-Hydroxydodecanoyl-[acyl-carrier-protein]:NADP+ oxidoreductase | NADP + D-3-Hydroxydodecanoyl-[acp] ⇌ NADPH + 3-oxododecanoyl-acp | cytosol | 1.1.1.100, 2.3.1.85, 2.3.1.86 | CDES_RS12400 and CDES_RS03530 and CDES_RS13030 and CDES_RS13425 | -
(3R)-3-Hydroxydecanoyl-[acyl-carrier-protein]:NADP+ oxidoreductase | NADP + (R)-3-Hydroxydecanoyl-[acyl-carrier protein] ⇌ NADPH + H+ + 3-oxodecanoyl-acp | cytosol | 1.1.1.100, 2.3.1.85, 2.3.1.86 | CDES_RS12400 and CDES_RS03530 and CDES_RS13030 and CDES_RS13425 | -
(3R)-3-Hydroxyhexanoyl-[acyl-carrier-protein]:NADP+ oxidoreductase | NADP + D-3-Hydroxyhexanoyl-[acp] ⇌ NADPH + 3-Oxohexanoyl-[acp] | cytosol | 1.1.1.100, 2.3.1.85, 2.3.1.86 | CDES_RS12400 and CDES_RS03530 and CDES_RS13030 and CDES_RS13425 | -
fatty-acid--CoA ligase (hexadecenoate), peroxisomal | ATP + CoA + hexadecenoate → PPi + AMP + Hexadecenoyl-CoA | cytosol | - | CDES_RS10000 and CDES_RS02115 and CDES_RS13450 | -
(3R)-3-Hydroxybutanoyl-[acyl-carrier protein]:NADP+ oxidoreductase | NADP + (R)-3-Hydroxybutanoyl-[acyl-carrier protein] ⇌ NADPH + Acetoacetyl-ACP | cytosol | 1.1.1.100, 2.3.1.85, 2.3.1.86 | CDES_RS12400 and CDES_RS03530 and CDES_RS13030 and CDES_RS13425 | -
FabH | CoA + CO2 + Acetoacetyl-ACP → Acetyl-CoA + Malonyl-acyl-carrierprotein- | cytosol | 2.3.1.180 | - | -
Acetyl-CoA:carbon-dioxide ligase (ADP-forming) | ATP + Acetyl-CoA + H2CO3 ⇌ ADP + Phosphate + H+ + Malonyl-CoA | cytosol | 6.4.1.2 | CDES_RS06225 | -
dodecanoyl-[acyl-carrier-protein]:malonyl-[acyl-carrier-protein] C-acyltransferase (decarboxylating) | Dodecanoyl-ACP + Malonyl-acyl-carrierprotein- → CO2 + 3-oxotetradecanoyl-acp + ACP | cytosol | 2.3.1.179, 2.3.1.180, 2.3.1.41 | - | -
(3R)-3-Hydroxytetradecanoyl-[acyl-carrier-protein]:NADP+ oxidoreductase | NADP + HMA ⇌ NADPH + 3-oxotetradecanoyl-acp | cytosol | 1.1.1.100, 2.3.1.85, 2.3.1.86 | CDES_RS12400 and CDES_RS03530 and CDES_RS13030 and CDES_RS13425 | -
fatty-acyl-ACP synthase (n-C14:0ACP), mitochondrial | H2O + 2 NADP + CO2 + Myristoyl-ACP + ACP → 2 NADPH + 2 H+ + Dodecanoyl-ACP + Malonyl-acyl-carrierprotein- | cytosol | - | - | -
Palmitate:CoA ligase (AMP-forming) | ATP + CoA + Palmitate → PPi + AMP + H+ + Palmitoyl-CoA | cytosol | 6.2.1.3 | CDES_RS10000 and CDES_RS02115 and CDES_RS13450 | -
(3R)-3-Hydroxyoctanoyl-[acyl-carrier-protein]:NADP+ oxidoreductase | NADP + (R)-3-Hydroxyoctanoyl-[acyl-carrier protein] ⇌ NADPH + H+ + 3-oxooctanoyl-acp | cytosol | 1.1.1.100, 2.3.1.85, 2.3.1.86 | CDES_RS12400 and CDES_RS03530 and CDES_RS13030 and CDES_RS13425 | -

Subsystem: Fatty acid biosynthesis